# Starch and sucrose metabolism - Cyanobacterium endosymbiont of Epithemia clementina
KEGG pathway ceec00500
Organism: Cyanobacterium endosymbiont of Epithemia clementina (Prokaryotes > Bacteria > Cyanobacteriota > unclassified Cyanobacteria)
Genes are placed on KEGG's reference pathway by orthology. The organism may not use every step.
Only part of this genome's gene assignments is listed here.
Class: Metabolism > Carbohydrate metabolism

[Trehalose biosynthesis, D-glucose-1P => trehalose (module M00565, partly present)]
1) D-Glucose 1-phosphate => ADP-glucose. Reaction R00948.
2) ADP-glucose => Amylose. ADP-glucose + Amylose <=> ADP + Amylose (R02421, EC 2.4.1.21). Catalysed by starch synthase: glgA (P3F56_00955).
3) Amylose <=> Starch (R02110, EC 2.4.1.18). Catalysed by 1,4-alpha-glucan branching enzyme: glgB (P3F56_09840).
4) Starch => Maltodextrin. Starch + n H2O <=> (n+1) Maltodextrin (R11261, EC 3.2.1.68). Catalysed by isoamylase: glgX (P3F56_02645), glgX (P3F56_08955).
5) Maltodextrin <=> 1-alpha-D-[(1->4)-alpha-D-Glucosyl](n-1)-alpha-D-glucopyranoside. Reaction R01824.
6) 1-alpha-D-[(1->4)-alpha-D-Glucosyl](n-1)-alpha-D-glucopyranoside => alpha,alpha-Trehalose. Reaction R11256.

[Glycogen degradation, glycogen => glucose-6P (module M00855, partly present)]
1) Starch => D-Glucose 1-phosphate. Starch + Orthophosphate <=> Amylose + D-Glucose 1-phosphate (R02111, EC 2.4.1.1). Catalysed by glycogen phosphorylase: P3F56_05295; 4-alpha-glucanotransferase: malQ (P3F56_08805).
2) D-Glucose 1-phosphate <=> D-Glucose 6-phosphate (R08639, EC 5.4.2.2). Catalysed by phosphoglucomutase: P3F56_00010.

[Further reactions]
D-Glucose => D-Glucose 6-phosphate. ATP + D-Glucose <=> ADP + D-Glucose 6-phosphate (R00299, EC 2.7.1.2). Catalysed by glucokinase: P3F56_09775; glucokinase: P3F56_08470.
D-Glucose 6-phosphate <=> D-Fructose 6-phosphate (R00771, EC 5.3.1.9). Catalysed by glucose-6-phosphate isomerase: P3F56_04905.
Cellobiose => D-Glucose. Cellobiose + H2O <=> 2 D-Glucose (R00306, EC 3.2.1.21). Catalysed by beta-glucosidase: P3F56_00990.
Cellodextrin => Cellobiose + D-Glucose. Cellodextrin + (n-2) H2O <=> (n-2) D-Glucose + Cellobiose (R02887, EC 3.2.1.21). Catalysed by beta-glucosidase: P3F56_00990.
Maltose => D-Glucose. Maltose + H2O <=> 2 D-Glucose (R00028, EC 3.2.1.20). Catalysed by alpha-glucosidase: P3F56_00625.
Maltose => D-Glucose + Amylose. Amylose + n D-Glucose <=> n Maltose (R05196, EC 2.4.1.25). Catalysed by 4-alpha-glucanotransferase: malQ.
Sucrose => D-Glucose + D-Fructose. Sucrose + H2O <=> D-Fructose + D-Glucose (R00801, EC 3.2.1.20). Catalysed by alpha-glucosidase: P3F56_00625.
beta-D-Glucoside => D-Glucose. beta-D-Glucoside + H2O <=> D-Glucose + ROH (R03527, EC 3.2.1.21). Catalysed by beta-glucosidase: P3F56_00990.

[Modules complete in this genome]
Glycogen biosynthesis, glucose-1P => glycogen/starch (M00854)
